transport in an organism or community that the file does not name
Subsystem of Model Exported from COBRA Toolbox (emilpaulitz/PCM), a genome-scale metabolic model of an organism or community that the file does not name. It holds 113 reactions and 9 genes.

reaction | equation | compartment | EC | gene rule | PMID
t_CLT | gamma-L-Glutamyl-L-cysteine [chloroplast] → gamma-L-Glutamyl-L-cysteine [cytosol] | several | - | - | -
t_GA: glycolate transporter | Glycolate [chloroplast] ⇌ Glycolate [cytosol] + photorespiration exchange constraint [chloroplast] | several | - | - | -
t_Gl: glycerate transporter | Glycerate [chloroplast] ⇌ D-glycerate [cytosol] + photorespiration exchange constraint [chloroplast] | several | - | - | -
t_MEX | Maltose [chloroplast] → Maltose [cytosol] | several | - | - | -
t_PPT | Orthophosphate [chloroplast] + Phosphoenolpyruvate [cytosol] ⇌ Orthophosphate [cytosol] + Phosphoenolpyruvate [chloroplast] | several | - | - | -
t_XPT_E4P | Orthophosphate [chloroplast] + D-Erythrose 4-phosphate [cytosol] → Orthophosphate [cytosol] + Erythrose 4-phosphate [chloroplast] | several | - | - | -
t_XPT_R5P | Orthophosphate [chloroplast] + D-Ribulose 5-phosphate [cytosol] → Orthophosphate [cytosol] + Ribulose 5-phosphate [chloroplast] | several | - | - | -
t_XPT_X5P | Orthophosphate [chloroplast] + D-Xylulose 5-phosphate [cytosol] → Orthophosphate [cytosol] + Xylulose 5-phosphate [chloroplast] | several | - | - | -
t_pGlcT | Glucose [chloroplast] → Glucose [cytosol] | several | - | - | -
Tr_AC1: AC diffusion | Acetate [cytosol] ⇌ Acetate [chloroplast] | several | - | - | -
Tr_BT11: Brittle1 protein transporter | Adenosine 5-monophosphate [chloroplast] → Adenosine 5-monophosphate [cytosol] | several | - | - | -
Tr_NDT1: NAD transporter | Adenosine 5-monophosphate [chloroplast] + NAD+ [cytosol] ⇌ NAD+ [chloroplast] + Adenosine 5-monophosphate [cytosol] | several | - | - | -
Tr_BT12: Brittle1 protein transporter | Adenosine 5-diphosphate [chloroplast] → Adenosine 5-diphosphate [cytosol] | several | - | - | -
t_NTT | Adenosine 5-triphosphate [cytosol] + Adenosine 5-diphosphate [chloroplast] ⇌ Adenosine 5-triphosphate [chloroplast] + Adenosine 5-diphosphate [cytosol] | several | - | - | -
Tr_BT13: Brittle1 protein transporter | Adenosine 5-triphosphate [chloroplast] → Adenosine 5-triphosphate [cytosol] | several | - | - | -
Tr_Pi: Import Pi | 3 Adenosine 5-triphosphate [cytosol] + 3 H2O, water [cytosol] → 3 Adenosine 5-diphosphate [cytosol] + Orthophosphate [chloroplast] + 2 Orthophosphate [cytosol] + 3 H+, proton [chloroplast] | several | - | - | -
Tr_NDT2: NAD transporter | Adenosine 5-diphosphate [chloroplast] + NAD+ [cytosol] ⇌ NAD+ [chloroplast] + Adenosine 5-diphosphate [cytosol] | several | - | - | -
Tr_H: transport, PC | H+, proton [cytosol] ⇌ H+, proton [chloroplast] | several | - | - | -
Tr_Pyr_H_hc | H+, proton [cytosol] + Pyruvate [cytosol] ⇌ Pyruvate [chloroplast] + H+, proton [chloroplast] | several | - | - | -
Tr_Pyr_Mal_hc | Pyruvate [chloroplast] + Malate [cytosol] ⇌ Malate [chloroplast] + Pyruvate [cytosol] | several | - | - | -
t_DiT1 | alpha-Ketoglutarate, 2-Oxoglutarate [cytosol] + Malate [chloroplast] → alpha-Ketoglutarate, 2-Oxoglutarate [chloroplast] + Malate [cytosol] | several | - | - | -
t_DiT2 | Glutamate [chloroplast] + Malate [cytosol] → Glutamate [cytosol] + Malate [chloroplast] | several | - | - | -
Tr_Glu2: Glu importer | Glutamate [cytosol] → Glutamate [chloroplast] | several | - | - | -
t_DiT1b | Oxaloacetate [cytosol] + Malate [chloroplast] → Oxaloacetate [chloroplast] + Malate [cytosol] | several | - | - | -
Tr_NTT: Nucleotide transporter | Adenosine 5-triphosphate [cytosol] + Adenosine 5-diphosphate [chloroplast] + Orthophosphate [chloroplast] → Adenosine 5-triphosphate [chloroplast] + Adenosine 5-diphosphate [cytosol] + Orthophosphate [cytosol] | several | - | - | -
Tr_Cas_h: transport, CAs | N-Carbamoyl-L-aspartate [chloroplast] ⇌ N-Carbamoyl-L-aspartate [cytosol] + Pyrimidine (precursor) ex-/import pseudo metabolite [chloroplast] | several | - | - | -
Tr_Ura: transport, Uracil | H+, proton [cytosol] + Uracil [cytosol] + Pyrimidine (precursor) ex-/import pseudo metabolite [chloroplast] → H+, proton [chloroplast] + Uracil [chloroplast] | several | - | ATAre_2_5G12490 | -
Tr_CMPh: transport, CMP | Cytidine 5-monophosphate [chloroplast] ⇌ Cytidine 5-monophosphate [cytosol] | several | - | - | -
Tr_CO2h: CO2 diffusion | CO2, carbon dioxide [cytosol] ⇌ CO2, carbon dioxide [chloroplast] | several | - | - | -
Tr_CoA_c1: transport, Coenzyme-A | CoA [cytosol] ⇌ CoA [chloroplast] | several | - | - | -
Tr_CTPh: transport, CTP | Cytidine triphosphate [cytosol] ⇌ Cytidine triphosphate [chloroplast] | several | - | - | -
Tr_Fum: Fum exporter | Fumarate [chloroplast] → Fumarate [cytosol] | several | - | - | -
Tr_GDP: transport, GDP | Guanosine diphosphate [cytosol] ⇌ Guanosine diphosphate [chloroplast] | several | - | - | -
Tr_GPT1: G6P exporter | Orthophosphate [chloroplast] + beta-D-glucose 6-phosphate [cytosol] → Orthophosphate [cytosol] + beta-D-glucose 6-phosphate [chloroplast] | several | - | - | -
Tr_GTP: transport, GTP | Guanosine triphosphate [cytosol] ⇌ Guanosine triphosphate [chloroplast] | several | - | - | -
Tr_H2Oh: H2O diffusion | H2O, water [cytosol] ⇌ H2O, water [chloroplast] | several | - | - | -
Tr_H2S1: H2S diffusion | Hydrosulfide [cytosol] ⇌ Hydrosulfide [chloroplast] | several | - | - | -
Tr_HCys: H-Cys exporter | Homocysteine [chloroplast] → Homocysteine [cytosol] | several | - | - | -
Tr_MOB_c1: transport, MOB | 3-Methyl-2-oxobutanoate [chloroplast] ⇌ 3-Methyl-2-oxobutanoate [cytosol] | several | - | - | -
Tr_NAR: transport, NAR | Nicotinic acid ribonucleotide [chloroplast] ⇌ Nicotinic acid ribonucleotide [cytosol] | several | - | - | -
Tr_NDT3: NAD transporter | NAD+ [cytosol] ⇌ NAD+ [chloroplast] | several | - | - | -
Tr_NO2: NO2 transporter | Nitrite [cytosol] → Nitrite [chloroplast] | several | - | - | -
Tr_O2h: O2 diffusion | O2, oxygen [cytosol] ⇌ O2, oxygen [chloroplast] | several | - | - | -
Tr_Phe2: Phe exporter | Phenylalanine [chloroplast] → Phenylalanine [cytosol] | several | - | - | -
Tr_PLT5: Polyol transporter 5 | D-Ribose [cytosol] → D-Ribose [chloroplast] | several | - | - | -
Tr_PRPP: PRPP exporter | 5-Phosphoribosyl 1-pyrophosphate [chloroplast] → 5-Phosphoribosyl 1-pyrophosphate [cytosol] | several | - | - | -
Tr_Ser2: Ser exporter | Serine [chloroplast] → Serine [cytosol] | several | - | - | -
Tr_SO4: SO4 diffusion | Sulfate [cytosol] ⇌ Sulfate [chloroplast] | several | - | - | -
Tr_TPT2: TP/Pi translocator | Orthophosphate [cytosol] + Glyceraldehyde 3-phosphate [chloroplast] ⇌ Orthophosphate [chloroplast] + Glyceraldehyde 3-phosphate [cytosol] | several | - | - | -
Tr_TPT3: TP/Pi translocator | Orthophosphate [cytosol] + Dihydroxyacetone phosphate [chloroplast] ⇌ Orthophosphate [chloroplast] + Dihydroxyacetone phosphate [cytosol] | several | - | - | -
Tr_DHL_h: transport, dAD | (R)-N6-dihydrolipoyl-L-lysyl-(protein) [cytosol] ⇌ (R)-N6-dihydrolipoyl-L-lysyl-(protein) [chloroplast] | several | - | - | -
Tr_SA: transport, SA | Shikimate [chloroplast] ⇌ Shikimate [cytosol] | several | - | - | -
Tr_Lys2: Lys exporter | Lysine [chloroplast] → Lysine [cytosol] | several | - | - | -
ABCAT_h1: ABC Acyl Transporter D family member 2, chloroplastic | [FA0705] CoA 16:0 [Palmitoyl-CoA] [outerChloroplastEnvelopeMembrane] → [FA0705] CoA 16:0 [Palmitoyl-CoA] [cytosol] | several | - | ATAre_2_1G50490 | -
ABCAT_h2: ABC Acyl Transporter D family member 2, chloroplastic | [FA0705] CoA 18:0 [Stearoyl-CoA] [outerChloroplastEnvelopeMembrane] → [FA0705] CoA 18:0 [Stearoyl-CoA] [cytosol] | several | - | ATAre_2_1G50490 | -
ABCAT_h3: ABC Acyl Transporter D family member 2, chloroplastic | [FA0705] CoA 18:1(9Z) [Oleoyl-CoA] [outerChloroplastEnvelopeMembrane] → [FA0705] CoA 18:1(9Z) [Oleoyl-CoA] [cytosol] | several | - | ATAre_2_1G50490 | -
FAX1_h1: protein FATTY ACID EXPORT 1, chloroplastic | [FA0101] FA 16:0 [chloroplast] → [FA0101] FA 16:0 [outerChloroplastEnvelopeMembrane] | several | - | ATAre_2_3G52330 | -
FAX1_h2: protein FATTY ACID EXPORT 1, chloroplastic | [FA0101] FA 18:0 [chloroplast] → [FA0101] FA 18:0 [outerChloroplastEnvelopeMembrane] | several | - | ATAre_2_3G52330 | -
FAX1_h3: Protein FATTY ACID EXPORT 1, chloroplastic | [FA0101] FA 18:1(9Z) [chloroplast] → [FA0101] FA 18:1(9Z) [outerChloroplastEnvelopeMembrane] | several | - | ATAre_2_3G52330 | -
Tr_GLE1: transport, PC | [GP0101] PC(16:0/18:2(9Z,12Z)) [cytosol] ⇌ [GP0101] PC(16:0/18:2(9Z,12Z)) [outerChloroplastEnvelopeMembrane] | several | - | - | -
Tr_GLE2: transport, PC | [GP0101] PC(18:1(9Z)_18:2(9Z,12Z)) [cytosol] ⇌ [GP0101] PC(18:1(9Z)_18:2(9Z,12Z)) [outerChloroplastEnvelopeMembrane] | several | - | - | -
Tr_GLE3: transport, PC | [GP0101] PC(18:2(9Z,12Z)/18:2(9Z,12Z)) [cytosol] ⇌ [GP0101] PC(18:2(9Z,12Z)/18:2(9Z,12Z)) [outerChloroplastEnvelopeMembrane] | several | - | - | -
Tr_TGD_1: transport, PA | [GP1001] PA(16:0/18:2(9Z,12Z)), eukaryotic [outerChloroplastEnvelopeMembrane] → [GP1001] PA(16:0/18:2(9Z,12Z)), eukaryotic [chloroplastMembrane] | several | - | ATAre_2_1G28190 and At1g27695 and ATAre_2_1G57740 and At3g06960 and ATAre_2_3G29420 | -
Tr_TGD_3: transport, PA | [GP1001] PA(18:1(9Z)_18:2(9Z,12Z)) [outerChloroplastEnvelopeMembrane] → [GP1001] PA(18:1(9Z)_18:2(9Z,12Z)) [chloroplastMembrane] | several | - | ATAre_2_1G28190 and At1g27695 and ATAre_2_1G57740 and At3g06960 and ATAre_2_3G29420 | -
Tr_TGD_2: transport, PA | [GP1001] PA(18:2(9Z,12Z)/18:2(9Z,12Z)) [outerChloroplastEnvelopeMembrane] → [GP1001] PA(18:2(9Z,12Z)/18:2(9Z,12Z)) [chloroplastMembrane] | several | - | ATAre_2_1G28190 and At1g27695 and ATAre_2_1G57740 and At3g06960 and ATAre_2_3G29420 | -
ABCAT_h4: fatty acid binding proteins | [FA0705] CoA 18:2(9Z,12Z) [Linoleoyl-CoA] [chloroplastMembrane] → [FA0705] CoA 18:2(9Z,12Z) [Linoleoyl-CoA] [cytosol] | several | - | ATAre_2_1G50490 | -
ABCAT_h5: fatty acid binding proteins | [FA0705] CoA 18:3(9Z,12Z,15Z) [Linolenoyl-CoA] [chloroplastMembrane] → [FA0705] CoA 18:3(9Z,12Z,15Z) [Linolenoyl-CoA] [cytosol] | several | - | ATAre_2_1G50490 | -
Tr_beta-GG_c: transport, beta-GG | 3-beta-D-Galactosyl-sn-glycerol [chloroplast] ⇌ 3-beta-D-Galactosyl-sn-glycerol [cytosol] | several | - | - | -
Tr_OPDA_c1: transport, OPDA | [FA0201] FA 18:4;O [(15Z)-12-Oxophyto-10,15-dienoate] [chloroplastMembrane] ⇌ [FA0201] FA 18:4;O [(15Z)-12-Oxophyto-10,15-dienoate] [cytosol] | several | - | - | -
Tr_tRNA: transport, tRNA | tRNA(Glu) [cytosol] ⇌ tRNA(Glu) [chloroplast] | several | - | - | -
Tr_aMet_ahCys: adomet / adohcy exchange | S-Adenosylmethionine [chloroplast] + Adenosylhomocysteine [cytosol] ⇌ Adenosylhomocysteine [chloroplast] + S-Adenosylmethionine [cytosol] | several | - | - | -
Tr_nh4: Ammonia transporter | Ammonia [cytosol] → Ammonia [chloroplast] | several | - | - | -
Tr_xanth: Xanthoxin transporter, precursor for ABA production | Xanthoxin [chloroplast] → Xanthoxin [cytosol] | several | - | - | -
Tr_pABA: p-ABA transporter, precursor for THF production | 4-Aminobenzoate; p-ABA [chloroplast] → 4-Aminobenzoate; p-ABA [cytosol] + THF biosynthesis ex-/import constraint [chloroplast] | several | - | - | -
Tr_THF | 5,6,7,8-Tetrahydrofolate [cytosol] + THF biosynthesis ex-/import constraint [chloroplast] ⇌ 5,6,7,8-Tetrahydrofolate [chloroplast] | several | - | - | -
Tr_tZrib: trans-zeatin riboside transporter, precursor for zeatin/cytokininin production | trans-Zeatin riboside [chloroplast] → trans-Zeatin riboside [cytosol] | several | - | - | -
Tr_riboflav: riboflavin transporter | Riboflavin [chloroplast] → Riboflavin [cytosol] | several | - | - | -
Tr_oxgl: 2-Oxoglutaramate transporter | 2-Oxoglutaramate [cytosol] → 2-Oxoglutaramate [chloroplast] | several | - | - | -
Tr_oxsuc: 2-Oxosuccinamate transporter | 2-Oxosuccinamate [cytosol] → 2-Oxosuccinamate [chloroplast] | several | - | - | -
Tr_dCyt: Transport of Deoxycytidine from rest of the cell | Deoxycytidine [cytosol] → Deoxycytidine [chloroplast] | several | - | - | -
Tr_dCMP: Transport of dCMP from rest of the cell | dCMP [cytosol] → dCMP [chloroplast] | several | - | - | -
Tr_suc: Sucrose transporter | Sucrose [cytosol] → Sucrose [chloroplast] | several | - | At5g59250 | -
Tr_3APr: 3-Aminopropanal transporter | 3-Aminopropanal [cytosol] → 3-Aminopropanal [chloroplast] | several | - | - | -
Tr_SLG: Transport of Lactoylglutathione to rest of the cell | (R)-S-Lactoylglutathione [chloroplast] → (R)-S-Lactoylglutathione [cytosol] | several | - | - | -
Tr_MetGlyox: Transport of Methylglyoxal from rest of the cell | Methylglyoxal [cytosol] → Methylglyoxal [chloroplast] | several | - | - | -
Tr_mycose: Transport of alpha,alpha-Trehalose to rest of the cell | alpha,alpha-Trehalose [chloroplast] → alpha,alpha-Trehalose [cytosol] | several | - | - | -
Tr_GDPfuc: Transport of GDP-L-fucose to rest of the cell | GDP-L-fucose [chloroplast] → GDP-L-fucose [cytosol] | several | - | - | -
Tr_octa: Transport of Octanoic acid to rest of the cell | Octanoic acid [chloroplast] → Octanoic acid [cytosol] | several | - | - | -
Tr_deca: Transport of Decanoic acid to rest of the cell | Decanoic acid [chloroplast] → Decanoic acid [cytosol] | several | - | - | -
Tr_dodeca: Transport of Dodecanoic acid to rest of the cell | Dodecanoic acid [chloroplast] → Dodecanoic acid [cytosol] | several | - | - | -
Tr_tetradeca: Transport of Tetradecanoic acid to rest of the cell | Tetradecanoic acid [chloroplast] → Tetradecanoic acid [cytosol] | several | - | - | -
Tr_pimDiene: Transport of 9beta-Pimara-7,15-diene to rest of the cell | 9beta-Pimara-7,15-diene [chloroplast] → 9beta-Pimara-7,15-diene [cytosol] | several | - | - | -
Tr_sandar: Transport of Sandaracopimaradiene to rest of the cell | (+)-Sandaracopimaradiene [chloroplast] → (+)-Sandaracopimaradiene [cytosol] | several | - | - | -
Tr_entIkaur: Transport of ent-Isokaurene to rest of the cell | ent-Isokaurene [chloroplast] → ent-Isokaurene [cytosol] | several | - | - | -
Tr_chlCat: Transport of primary fluorescent chlorophyll catabolite to rest of the cell | Primary fluorescent chlorophyll catabolite [chloroplast] → Primary fluorescent chlorophyll catabolite [cytosol] | several | - | - | -
Tr_kaur: Transport of ent-kaurene to rest of the cell | ent-Kaurene [chloroplast] → ent-Kaurene [cytosol] | several | - | - | -
Tr_vitE: Transport of alpha-Tocopherol to rest of the cell | alpha-Tocopherol [chloroplast] → alpha-Tocopherol [cytosol] | several | - | - | -
Tr_PLP: Transport of Pyridoxal phosphate; vitamin B6 from rest of the cell | Pyridoxal phosphate [cytosol] → Pyridoxal phosphate [chloroplast] | several | - | - | -
Tr_SeO4: Diffusion of selenate (analogously to SO4) | Selenate [cytosol] ⇌ Selenate [chloroplast] | several | - | - | -
Tr_SeHcys: Transport of Selenohomocysteine | Selenohomocysteine [chloroplast] → Selenohomocysteine [cytosol] | several | - | - | -
Tr_choline: Choline transporter | Choline [cytosol] → Choline [chloroplast] | several | - | - | -
Tr_Trp: transport of tryptophan | L-Tryptophan [chloroplast] → Melatonin biosynthesis ex-/import constraint [chloroplast] + L-Tryptophan [cytosol] | several | - | - | -
Tr_serotonin: transport of serotonin | Melatonin biosynthesis ex-/import constraint [chloroplast] + Serotonin [cytosol] → Serotonin [chloroplast] | several | - | - | -
Tr_5MT: transport of 5-methoxytryptamine | Melatonin biosynthesis ex-/import constraint [chloroplast] + 5-Methoxytryptamine [cytosol] → 5-Methoxytryptamine [chloroplast] | several | - | - | -
Tr_NAS: transport of N-Acetylserotonin | N-Acetylserotonin [chloroplast] → Melatonin precursor export pseudo metabolite [chloroplast] + N-Acetylserotonin [cytosol] | several | - | - | -
Tr_melatonin: transport of melatonin | Melatonin [chloroplast] → Melatonin precursor export pseudo metabolite [chloroplast] + Melatonin [cytosol] | several | - | - | -
Tr_CO: CO diffusion of the chloroplast | CO [chloroplast] → CO [cytosol] | several | - | - | -
Tr_putr: Transport of Putrescine to rest of the cell | Putrescine [chloroplast] → Putrescine [cytosol] | several | - | - | -
Tr_Succ: Transport of Succinate to rest of the cell | Succinate [chloroplast] → Succinate [cytosol] | several | - | - | -
Tr_MI: Transport of myo-Inositol to rest of the cell | myo-Inositol [chloroplast] → myo-Inositol [cytosol] | several | - | - | -
tPT_DAP: t TPT DAP | Orthophosphate [cytosol] + Dihydroxyacetone phosphate [chloroplast] + 3-Phosphoglycerate [cytosol] → Orthophosphate [chloroplast] + Dihydroxyacetone phosphate [cytosol] + 3-Phosphoglycerate [chloroplast] | several | - | - | -
Tr_TPT1: TP/Pi translocator | Orthophosphate [cytosol] + 3-Phosphoglycerate [chloroplast] ⇌ Orthophosphate [chloroplast] + 3-Phosphoglycerate [cytosol] | several | - | - | -
tPT_G3P: t TPT G3P | Orthophosphate [cytosol] + Glyceraldehyde 3-phosphate [chloroplast] + 3-Phosphoglycerate [cytosol] → Orthophosphate [chloroplast] + Glyceraldehyde 3-phosphate [cytosol] + 3-Phosphoglycerate [chloroplast] | several | - | - | -

Genes: ATAre_2_5G12490, ATAre_2_1G50490, ATAre_2_3G52330, ATAre_2_1G28190, At1g27695, ATAre_2_1G57740, At3g06960, ATAre_2_3G29420, At5g59250